2702.185 (emmamglass/bacterialvaginosis_interactions): Starch and sucrose metabolism
Organism: Gardnerella vaginalis
11 reactions and 13 genes.
The model file names no subsystems; reactions are grouped by the subsystem or pathway that their identifiers have in BiGG, VMH, KEGG or MetaCyc, so a group may be only a fragment of its pathway.
Identifiers like gvh:HMPREF9231_1307 are KEGG genes, often of other species, which seem to stand in for this genome's matching genes.

1. Maltose alpha-D-glucosylmutase (rxn15226_c), EC 5.4.99.16
   Maltose <-> TRHL  (cytosol)
   Genes: gvh:HMPREF9231_1307

2. 1,4-alpha-D-Glucan:orthophosphate alpha-D-glucosyltransferase (rxn31426_c), EC 2.4.1.1
   Glucose-1-phosphate + Amylose <-> Phosphate + Starch  (cytosol)
   Genes: gva:HMPREF0424_0610 or gvg:HMPREF0421_21288 or thf:MA03_05655 or gvg:HMPREF0421_21227 or gvh:HMPREF9231_1311 or gvg:HMPREF0421_20237 or gvh:HMPREF9231_0024

3. Isomaltose 6-alpha-D-glucanohydrolase (rxn15233_c), EC 3.2.1.10
   Brachiose + H2O <-> beta-D-Glucose + ALPHA-D-GLUCOSE  (cytosol)
   Genes: gvh:HMPREF9231_0082

4. 1,4-beta-D-Glucan glucohydrolase (rxn15520_c), EC 3.2.1.74
   Celloheptaose + H2O <-> Cellohexaose + beta-D-Glucose  (cytosol)

5. 1,4-beta-D-Glucan glucohydrolase (rxn15427_c), EC 3.2.1.74
   H2O + Cellopentaose <-> Cellotetraose + beta-D-Glucose  (cytosol)

6. 1,4-beta-D-Glucan glucohydrolase (rxn15523_c), EC 3.2.1.74
   H2O + Cellohexaose <-> Cellopentaose + ALPHA-D-GLUCOSE  (cytosol)

7. maltose glucohydrolase (rxn32595_c), EC 3.2.1.20
   H2O + Maltose <-> 2 ALPHA-D-GLUCOSE  (cytosol)
   Genes: gwc:GWCH70_0704

8. R06088 (rxn28256_c), EC 3.2.1.20, 3.2.1.26, 3.2.1.48
   H2O + Sucrose <-> ALPHA-D-GLUCOSE + FRUCTOSE  (cytosol)
   Genes: gwc:GWCH70_0704

9. Hexokinase (rxn38344_c), EC 2.7.1.1, 2.7.1.4
   FRUCTOSE + ATP <-> ADP + H+ + 6-O-phosphonato-beta-D-fructofuranose  (cytosol)
   Genes: gvh:HMPREF9231_0350

10. Udp-Glucuronate Decarboxylase (rxn32978_c), EC 4.1.1.35
   H+ + UDPglucuronate -> UDP-xylose + CO2  (cytosol)
   Genes: oac:Oscil6304_0535

11. beta-D-Glucose 1-phosphate 1,6-phosphomutase (rxn01967_c), EC 5.4.2.6
   beta-D-Glucose 1-phosphate <-> beta-D-Glucose 6-phosphate  (cytosol)
   Genes: hqi:H9L05_16355